Homologous recombination - Chlamydia muridarum Nigg 2 MCR
KEGG pathway cmn03440
Organism: Chlamydia muridarum Nigg 2 MCR (Prokaryotes > Bacteria > Chlamydiota > Chlamydia)
The steps and any description are KEGG's general ones. This genome's genes are matched to them by orthology.
Class: Genetic Information Processing > Replication and repair

Homologous recombination (HR) is essential for the accurate repair of DNA double-strand breaks (DSBs), potentially lethal lesions. HR takes place in the late S-G2 phase of the cell cycle and involves the generation of a single-stranded region of DNA, followed by strand invasion, formation of a Holliday junction, DNA synthesis using the intact strand as a template, branch migration and resolution. It is investigated that RecA/Rad51 family proteins play a central role. The breast cancer susceptibility protein Brca2 and the RecQ helicase BLM (Bloom syndrome mutated) are tumor suppressors that maintain genome integrity, at least in part, through HR.

[Genes]
- BB17_03900: single-stranded DNA exonuclease [K07462; EC 3.1.-.-]
- BB17_01675: single-stranded DNA-binding protein [K03111]
- BB17_01860: recombinase RecF [K03629]
- BB17_04045: DNA recombination protein RecO [K03584]
- BB17_02755: recombinase RecR [K06187]
- BB17_00105: recombinase RecA [K03553]
- BB17_04225: ATP-dependent DNA helicase RuvA [K03550]
- BB17_01655: ATP-dependent DNA helicase RuvB [K03551; EC 5.6.2.4]
- BB17_04230: Holliday junction resolvase [K01159; EC 3.1.21.10]
- BB17_00045: exodeoxyribonuclease V subunit beta [K03582; EC 3.1.11.5]
- BB17_00050: exodeoxyribonuclease V subunit gamma [K03583; EC 3.1.11.5]
- BB17_00115: exodeoxyribonuclease V subunit alpha [K03581; EC 3.1.11.5]
- BB17_01610: ATPase AAA [K03581; EC 3.1.11.5]
- BB17_04465: DNA polymerase III subunit alpha [K02337; EC 2.7.7.7]
- BB17_01865: DNA polymerase III subunit beta [K02338; EC 2.7.7.7]
- BB17_03270: DNA polymerase III subunits gamma and tau [K02343; EC 2.7.7.7]
- BB17_02445: DNA polymerase III subunit delta' [K02343; EC 2.7.7.7]
- BB17_01695: DNA polymerase III subunit delta [K02340; EC 2.7.7.7]
- BB17_02860: DNA polymerase III subunit epsilon [K02342; EC 2.7.7.7]
- BB17_04410: DNA polymerase III subunit epsilon [K02342; EC 2.7.7.7]
- BB17_00870: primosome assembly protein PriA [K04066; EC 5.6.2.4]
